P_copri_DSM18205 (cumbof/muODE): N-acetyl-D-galactosamine degradation
Organism: an organism or community that the file does not name
3 reactions and 3 genes.

reaction | equation | compartment | EC | gene rule | PMID
N-Acetyl-D-glucosamine-6-phosphate amidohydrolase | H2O + N-Acetyl-D-glucosamine 6-phosphate -> Acetate + D-Glucosamine phosphate | cytosol | 3.5.1.25 | NZ_GG662007_1_715 | -
N-Acetyl-D-galactosamine 6-phosphate amidohydrolase | H2O + N-Acetyl-D-galactosamine 6-phosphate <-> Acetate + D-Galactosamine 6-phosphate | cytosol | 3.5.1.25 | NZ_GG662007_1_715 | -
ATP:D-tagatose-6-phosphate 1-phosphotransferase | ATP + D-Tagatose 6-phosphate -> H+ + ADP + D-Tagatose 1,6-biphosphate | cytosol | 2.7.1.11 | NZ_GG662006_1_232 or NZ_GG662008_1_14 | -